# Bacterial chemotaxis - Pedobacter sp. PACM 27299
KEGG pathway pep02030
Organism: Pedobacter sp. PACM 27299 (Prokaryotes > Bacteria > Bacteroidota > Pedobacter)
Genes are placed on KEGG's reference pathway by orthology. The organism may not use every step.
Class: Cellular Processes > Cell motility

## Genes
* AQ505_00715: chemotaxis protein CheB [K03412; EC 3.1.1.61, 3.5.1.44]
* AQ505_12615: chemotaxis protein CheR [K13924; EC 2.1.1.80, 3.1.1.61]
* AQ505_00710: chemotaxis protein CheR [K00575; EC 2.1.1.80]
* AQ505_23710: chemotaxis protein CheR [K00575; EC 2.1.1.80]
* AQ505_24525: hypothetical protein [K02557]
* AQ505_08285: hypothetical protein [K02557]
